A KEGG organism pathway
Organism: Legionella waltersii (Prokaryotes > Bacteria > other Gammaproteobacteria > Legionella)
Genes are placed on KEGG's reference pathway by orthology. The organism may not use every step.

## Reactions
- 4-Hydroxy-2-oxopentanoate => Pyruvate + Acetaldehyde. Acetaldehyde + Pyruvate <=> 4-Hydroxy-2-oxopentanoate (R00750, EC 4.1.3.39). Catalysed by 4-hydroxy 2-oxovalerate aldolase: bphI (SAMEA4504053_3185).
- Phenol => 4-Hydroxybenzoate. 4-Hydroxybenzoate <=> Phenol + CO2 (R01238, EC 4.1.1.61). Catalysed by flavin prenyltransferase: ubiX (SAMEA4504053_3413).

The pathway described above: Degradation of aromatic compounds - Legionella waltersii
KEGG pathway lwa01220
Class: Pathway map

Microorganisms are known to be capable of degrading diverse chemical substances including man-made chemicals in the environment that are mostly aromatic compounds. This diagram illustrates combination patterns of reaction modules for biodegradation of aromatic compounds, consisting of three main types of ring dihydroxylation modules, followed by meta- or ortho-cleavage modules, together with an optional preprocessing module for converting methyl group to carboxyl group on the aromatic ring.
